Nicotinate and nicotinamide metabolism in an organism or community that the file does not name
Subsystem of gapfilled_cpd00104_c0 (C-CoMP-STC/GEM-mit1002), a genome-scale metabolic model of an organism or community that the file does not name. It holds 12 reactions and 15 genes.
The model file names no subsystems; reactions are grouped by the subsystem or pathway that their identifiers have in BiGG, VMH, KEGG or MetaCyc, so a group may be only a fragment of its pathway.

1. NAD+ phosphohydrolase, EC 3.6.1.22, 3.6.1.9
   H2O + NAD → AMP + 2 H+ + Nicotinamide ribonucleotide  (cytosol)
   Genes: 3676

2. Nicotinamide ribonucleotide phosphohydrolase, EC 3.1.3.5
   H2O + Nicotinamide ribonucleotide → Phosphate + N-Ribosylnicotinamide  (cytosol)
   Genes: 684

3. Nicotinamide-D-ribonucleotide amidohydrolase, EC 3.5.1.42
   H2O + Nicotinamide ribonucleotide ⇌ NH3 + Nicotinate ribonucleotide  (cytosol)
   Genes: 930

4. Nicotinate D-ribonucleotide phosphohydrolase, EC 3.1.3.5
   H2O + Nicotinate ribonucleotide → Phosphate + Nicotinate D-ribonucleoside  (cytosol)
   Genes: 849 or 498 or 684

5. ATP:nicotinamide-nucleotide adenylyltransferase, EC 2.7.7.1, 2.7.7.18
   ATP + Nicotinate ribonucleotide ⇌ PPi + Deamido-NAD  (cytosol)
   Genes: 1777

6. deamido-NAD+:ammonia ligase (AMP-forming), EC 6.3.1.5, 6.3.5.1
   ATP + NH3 + Deamido-NAD → NAD + PPi + AMP + 2 H+  (cytosol)
   Genes: 2637

7. ATP:nicotinamide-nucleotide adenylyltransferase, EC 2.7.7.1, 2.7.7.18
   ATP + Nicotinamide ribonucleotide → NAD + PPi  (cytosol)
   Genes: 1777

8. NADPH:NAD+ oxidoreductase (B-specific), EC 1.6.1.1, 1.6.1.2, 1.6.1.3
   NAD + NADPH ⇌ NADH + NADP  (cytosol)
   Genes: 3260 or 3786 or 3788 or 3787

9. ATP:NAD+ 2'-phosphotransferase, EC 2.7.1.23
   ATP + NAD → NADP + ADP + H+  (cytosol)
   Genes: 1392

10. L-aspartate:oxygen oxidoreductase, EC 1.4.3.16
   O2 + L-Aspartate → H2O2 + H+ + Iminoaspartate  (cytosol)
   Genes: 2630

11. glycerone phosphate:iminosuccinate alkyltransferase (cyclizing), EC 2.5.1.72
   Glycerone-phosphate + Iminoaspartate → 2 H2O + Phosphate + Quinolinate  (cytosol)
   Genes: 1301

12. Nicotinate-nucleotide:pyrophosphate phosphoribosyltransferase (carboxylating), EC 2.4.2.19
   H+ + PRPP + Quinolinate → CO2 + PPi + Nicotinate ribonucleotide  (cytosol)
   Genes: 2905

Genes: 1301, 849, 498, 684, 930, 2905, 1777, 3676, 3260, 3786, 3788, 3787, 1392, 2630, 2637